Tyrosine metabolism in Helicobacter pylori Rif2
Subsystem of Path2Models BMID000000142817, a genome-scale metabolic model of Helicobacter pylori Rif2. It holds 3 reactions and 1 gene.
The model assigns no subsystems; reactions are grouped by the KEGG pathway of their KEGG reaction, so a group may be only a fragment of its pathway. Arrows are two-way because the pipeline did not curate directions.

1. L-tyrosine:2-oxoglutarate aminotransferase, EC 2.6.1.1, 2.6.1.5, 2.6.1.57, 2.6.1.9
   2-oxoglutarate + L-tyrosine zwitterion <=> 3-(4-hydroxyphenyl)pyruvate + L-glutamate  (intracellular)
   Genes: C730_03480

2. L-Tyrosine:oxygen oxidoreductase (deaminating), EC 1.4.3.2
   H(+) + H2O + dioxygen + L-tyrosine zwitterion <=> H(+) + NH4(+) + 3-(4-hydroxyphenyl)pyruvate + hydrogen peroxide  (intracellular)
   Genes: C730_03480

3. L-tyrosine:pyruvate aminotransferase, EC 2.6.1.58
   pyruvate + L-tyrosine zwitterion <=> 3-(4-hydroxyphenyl)pyruvate + L-alanine zwitterion  (intracellular)
   Genes: C730_03480